One subsystem of EMBL GEMs Barnesiella viscericola DSM 18177 C46 DSM 18177, a genome-scale metabolic model of Barnesiella viscericola DSM 18177 C46 DSM 18177: 4 reactions and 2 genes.
The model file names no subsystems; reactions are grouped by the subsystem or pathway that their identifiers have in BiGG, VMH, KEGG or MetaCyc, so a group may be only a fragment of its pathway.

- Alpha-D-Galactose 1-phosphate + H+ + UTP <-> Diphosphate + UDPgalactose in the cytosol. Galactose 1 phosphate uridylyltransferase (EC 2.7.7.64), no gene assigned.
- H2O + Raffinose -> D-Galactose + Sucrose in the cytosol. Raffinose galactohydrolase (EC 3.2.1.22), encoded by BARVI_RS03110 [WP_025277826_1].
- H2O + Tryptophanyl-beta-D-glucuronide -> D-Glucuronate + H+ + L-Tryptophan in the cytosol. Beta-glucuronidase (tryptophanyl), encoded by BARVI_RS05825 [WP_025278339_1].
- L-Tryptophan + UDP-D-glucuronate <-> UDP + Tryptophanyl-beta-D-glucuronide in the cytosol. Glucuronosyltransferase (tryptophanyl), no gene assigned.

Genes: BARVI_RS05825, BARVI_RS03110

Subsystem: Galactose metabolism